AGORA2 Staphylococcus aureus M1215: genome-scale metabolic model of Staphylococcus aureus M1215 (version 2.01)
AGORA2 reconstructs the metabolism of human-associated microbes: drafts from KBase/ModelSEED refined with the DEMETER pipeline (Heinken et al. 2023, PMID 36658342).

The model has 1405 reactions, 1169 metabolites and 828 genes. Metabolites by compartment: cytosol 1003, extracellular space 166.

Subsystems (reactions, genes):
- Transport, extracellular: 190, 147
- Exchange/demand reaction: 183, 112
- Glycerophospholipid metabolism: 160, 22
- Fatty acid synthesis: 124, 11
- Cell wall biosynthesis: 74, 32
- Nucleotide interconversion: 67, 30
- Valine, leucine, and isoleucine metabolism: 33, 26
- Glycolysis/gluconeogenesis: 33, 33
- Ubiquinone and other terpenoid-quinone biosynthesis: 24, 12
- Arginine and proline metabolism: 24, 25
- Folate metabolism: 24, 18
- Pyrimidine synthesis: 23, 14
- Pyruvate metabolism: 22, 27
- Glycine, serine, alanine, and threonine metabolism: 22, 23
- Citric acid cycle: 21, 21
- Pentose phosphate pathway: 20, 19
- Methionine and cysteine metabolism: 19, 20
- Peptide metabolism: 18, 3
- Histidine metabolism: 17, 16
- Vitamin B2 metabolism: 14, 13
- Aminosugar metabolism: 13, 16
- Reactions with no subsystem: 13, 19
- Thiamine metabolism: 12, 9
- Vitamin B12 metabolism: 11, 3
- CoA synthesis: 11, 10
- Purine synthesis: 11, 12
- Phenylalanine metabolism: 11, 11
- Purine catabolism: 10, 9
- Heme synthesis: 10, 10
- Pyrimidine catabolism: 10, 4
- NAD metabolism: 10, 8
- Galactose metabolism: 9, 6
- Tryptophan metabolism: 9, 14
- Fatty acid oxidation: 9, 8
- Lysine metabolism: 8, 8
- Alanine and aspartate metabolism: 8, 8
- Terpenoid backbone biosynthesis: 8, 5
- Drug metabolism: 7, 5
- Glutamate metabolism: 7, 10
- Glyoxylate and dicarboxylate metabolism: 7, 9
- Glutathione metabolism: 6, 4
- Urea cycle: 6, 7
- Cholesterol metabolism: 6, 5
- Fructose and mannose metabolism: 6, 6
- Propanoate metabolism: 5, 7
- Butanoate metabolism: 5, 6
- Squalene and cholesterol synthesis: 5, 5
- Starch and sucrose metabolism: 5, 3
- Unassigned: 5, 4
- Beta-alanine metabolism: 4, 3
- Nucleotide salvage pathway: 4, 4
- Biotin metabolism: 4, 5
- Pentose and glucuronate interconversions: 3, 3
- Naphthalene degradation: 3, 1
- Inositol phosphate metabolism: 3, 1
- Tyrosine metabolism: 3, 4
- ROS detoxification: 3, 8
- Polycyclic aromatic hydrocarbon degradation: 2, 1
- Vitamin B6 metabolism: 2, 3
- Aminobenzoate degradation: 2, 2
- Methane metabolism: 2, 2
- Oxidative phosphorylation: 2, 5
- tRNA Charging: 2, 2
- Nitrogen metabolism: 2, 1
- Sulfur metabolism: 2, 4
- Benzoate degradation: 1, 1
- Tetrahydrobiopterin metabolism: 1, 1
- Miscellaneous: 1, 0
- Selenoamino acid metabolism: 1, 1
- Biosynthesis of siderophore group nonribosomal peptides: 1, 1
- Lipoate metabolism: 1, 2
- Others: 1, 1